Vitamin B6 metabolism - Methanosarcina mazei Tuc01
KEGG pathway mmaz00750
Organism: Methanosarcina mazei Tuc01 (Prokaryotes > Archaea > Methanobacteriota > Methanosarcina)
Genes are placed on KEGG's reference pathway by orthology. The organism may not use every step.
Only part of this genome's gene assignments is listed here.
Class: Metabolism > Metabolism of cofactors and vitamins

[Reactions]
  2-Oxo-3-hydroxy-4-phosphobutanoate <=> O-Phospho-4-hydroxy-L-threonine. O-Phospho-4-hydroxy-L-threonine + 2-Oxoglutarate <=> 2-Oxo-3-hydroxy-4-phosphobutanoate + L-Glutamate (R05085, EC 2.6.1.52). Catalysed by phosphoserine aminotransferase: MmTuc01_2985.
  D-Ribose 5-phosphate + D-Glyceraldehyde 3-phosphate + L-Glutamine => Pyridoxal phosphate. D-Ribose 5-phosphate + D-Glyceraldehyde 3-phosphate + L-Glutamine <=> Pyridoxal phosphate + L-Glutamate + 3 H2O + Orthophosphate (R10089, EC 4.3.3.6). Catalysed by pyridoxal 5'-phosphate synthase pdxS subunit: MmTuc01_2491; pyridoxal 5'-phosphate synthase pdxT subunit: MmTuc01_2492.
  O-Phospho-4-hydroxy-L-threonine => 4-Hydroxy-L-threonine. O-Phospho-4-hydroxy-L-threonine + H2O <=> 4-Hydroxy-L-threonine + Orthophosphate (R05086, EC 4.2.3.1). Catalysed by threonine synthase: MmTuc01_0284.

[Modules complete in this genome]
  Pyridoxal phosphate biosynthesis, R5P + glyceraldehyde-3P + glutamine => pyridoxal-P (M00916)
